output_pathwaytools_HS (PaulineGHG/aucomana): reductive TCA cycle I
Organism: an organism or community that the file does not name
9 reactions and 17 genes.

1. aconitate hydratase 1 (ACONITATEDEHYDR-RXN)
   citrate ⇌ cis-aconitate + H2O  (cytosol)
   Genes: (CP000802_1_0122) or (CP000802_1_1380)

2. cis-aconitate hydratase (ACONITATEHYDR-RXN)
   cis-aconitate + H2O ⇌ D-threo-isocitrate  (cytosol)
   Genes: (CP000802_1_0122) or (CP000802_1_1380)

3. isocitrate dehydrogenase, NADP-dependent (ISOCITDEH-RXN)
   D-threo-isocitrate + NADP+ ⇌ 2-oxoglutarate + CO2 + NADPH  (cytosol)
   Genes: CP000802_1_1251

4. fumarate hydratase (FUMHYDR-RXN)
   (S)-malate ⇌ H2O + fumarate  (cytosol)
   Genes: (CP000802_1_1678) or (CP000802_1_4362) or (CP000802_1_1679)

5. fumarate reductase, D subunit (R601-RXN)
   a menaquinol + fumarate ⇌ a menaquinone + succinate  (cytosol)
   Genes: (CP000802_1_4396) or (CP000802_1_4397) or (CP000802_1_4394) or (CP000802_1_4395)

6. succinate-CoA ligase (SUCCCOASYN-RXN)
   succinate + coenzyme A + ATP ⇌ succinyl-CoA + ADP + phosphate  (cytosol)
   Genes: (CP000802_1_0774) or (CP000802_1_0773)

7. malate/L-lactate dehydrogenase (MALATE-DEH-RXN)
   (S)-malate + NAD+ ⇌ oxaloacetate + NADH + H+  (cytosol)
   Genes: (CP000802_1_1557) or (CP000802_1_3427) or (CP000802_1_0853)

8. phosphoenolpyruvate synthase (PEPSYNTH-RXN)
   H2O + ATP + pyruvate ⇌ 2 H+ + phosphate + phosphoenolpyruvate + AMP  (cytosol)
   Genes: CP000802_1_1774

9. phosphoenolpyruvate carboxylase (PEPCARBOX-RXN)
   phosphoenolpyruvate + hydrogencarbonate → phosphate + oxaloacetate  (cytosol)
   Genes: CP000802_1_4189